L-threonine degradation IV in an organism or community that the file does not name
Subsystem of C_comes_ATCC27758 (cumbof/muODE), a genome-scale metabolic model of an organism or community that the file does not name. It holds 4 reactions and 1 gene.

reaction | equation | compartment | EC | gene rule | PMID
rxn00541_c0: L-threonine acetaldehyde-lyase (glycine-forming) | L-Threonine => Acetaldehyde + Glycine | cytosol | 4.1.2.48, 4.1.2.5 | - | -
rxn04142_c0: L-Allothreonine acetaldehyde-lyase | L-Allothreonine <=> Acetaldehyde + Glycine | cytosol | 4.1.2.48, 4.1.2.5 | - | -
rxn00171_c0: acetaldehyde:NAD+ oxidoreductase (CoA-acetylating) | NAD + CoA + Acetaldehyde <=> H+ + Acetyl-CoA + NADH | cytosol | 1.2.1.10 | NZ_DS499526_1_25 | -
rxn00869_c0: butanal:NAD+ oxidoreductase (CoA-acylating) | NAD + CoA + Butanal <=> H+ + NADH + Butyryl-CoA | cytosol | 1.2.1.10 | NZ_DS499526_1_25 | -